One subsystem of KBase model GCF_000284115.1, a genome-scale metabolic model of Phycisphaera mikurensis NBRC 102666: 3 reactions and 4 genes.
The model file names no subsystems; reactions are grouped by the subsystem or pathway that their identifiers have in BiGG, VMH, KEGG or MetaCyc, so a group may be only a fragment of its pathway.

reaction | equation | compartment | EC | gene rule | PMID
L-aspartate 1-carboxy-lyase (beta-alanine-forming) | L-Aspartate + H+ => CO2 + beta-Alanine | cytosol | 4.1.1.11, 4.1.1.15 | - | -
3-aminopropanal:NAD+ oxidoreductase | NADH + 2 H+ + beta-Alanine <=> H2O + NAD + 3-Aminopropanal | cytosol | 1.2.1.-, 1.2.1.19, 1.2.1.3 | PSMK_RS08720 and PSMK_RS11280 and PSMK_RS02650 | -
(R)-Pantoate:beta-alanine ligase (AMP-forming) | ATP + beta-Alanine + Pantoate => PPi + AMP + 2 H+ + PAN | cytosol | 6.3.2.1 | PSMK_RS02670 | -

Subsystem: beta-Alanine metabolism